One subsystem of Genome-scale model of Yarrowia lipolytica W29 (yhong075-sketch/iyali26_gem), a genome-scale metabolic model of Yarrowia lipolytica: 9 reactions and 10 genes.

reaction | equation | compartment | EC | gene rule | PMID
thiamin phosphatase | H2O + TMP → phosphate + thiamine | extracellular | 3.1.3.-, 3.1.3.2 | YALI1_C09285g [YALI1C09285g] or (YALI1_A12688g [YALI1A12688g] and COBRAProtein92 [YALI1E32054g] and YALI1_E38701g [YALI1E38701g] and COBRAProtein94 [YALI1E41893g] and YALI1_F30289g [YALI1F30289g] and YALI1_F33143g [YALI1F33143g]) | -
hydroxyethylthiazole kinase | ATP + 5-(2-hydroxyethyl)-4-methylthiazole → H+_p+1 + ADP + 4-methyl-5-(2-phosphonooxyethyl)thiazole | cytoplasm | 2.7.1.50 | YALI1_C22186g [YALI1C22186g] | -
thiamine-phosphate diphosphorylase | H+_p+1 + 4-methyl-5-(2-phosphonooxyethyl)thiazole + 4-amino-2-methyl-5-diphosphomethylpyrimidine → diphosphate + TMP | cytoplasm | 2.5.1.3 | YALI1_C22186g [YALI1C22186g] | -
thiamin phosphatase | H2O + TMP → phosphate + thiamine | cytoplasm | 3.1.3.-, 3.1.3.1, 3.1.3.2, 3.1.3.100 | - | -
thiamine diphosphokinase | ATP + thiamine → H+_p+1 + AMP + TDP | cytoplasm | 2.7.6.2 | YALI1_E25443g [YALI1E25443g] | -
thiamine-diphosphate kinase | ATP + TDP → ADP + TTP | cytoplasm | 2.7.6.2 | YALI1_E25443g [YALI1E25443g] | -
thiaminase | H2O + thiamine → H+_p+1 + 5-(2-hydroxyethyl)-4-methylthiazole + 4-amino-5-hydroxymethyl-2-methylpyrimidine | cytoplasm | 3.5.99.2 | - | -
hydroxymethylpyrimidine kinase (ATP) | ATP + 4-amino-5-hydroxymethyl-2-methylpyrimidine → ADP + 4-amino-2-methyl-5-phosphomethylpyrimidine | cytoplasm | 2.7.1.49 | YALI1_E05103g [YALI1E05103g] | -
phosphomethylpyrimidine kinase | ATP + 4-amino-2-methyl-5-phosphomethylpyrimidine → ADP + 4-amino-2-methyl-5-diphosphomethylpyrimidine | cytoplasm | 2.7.4.7 | YALI1_E05103g [YALI1E05103g] | -

Subsystem: Thiamine metabolism